A KEGG organism pathway
Organism: Plantactinospora sp. BC1 (Prokaryotes > Bacteria > Actinomycetota > Plantactinospora)
Genes are placed on KEGG's reference pathway by orthology. The organism may not use every step.

[Reactions]
* L-Glutamate => L-Glutamyl 5-phosphate. ATP + L-Glutamate <=> ADP + L-Glutamyl 5-phosphate (R00239, EC 2.7.2.11). Catalysed by glutamate 5-kinase: C6361_27005.
* L-Glutamyl 5-phosphate => L-Glutamate 5-semialdehyde. L-Glutamate 5-semialdehyde + Orthophosphate + NADP+ <=> L-Glutamyl 5-phosphate + NADPH + H+ (R03313, EC 1.2.1.41). Catalysed by glutamate-5-semialdehyde dehydrogenase: C6361_22505.

The pathway described above: Carbapenem biosynthesis - Plantactinospora sp. BC1
KEGG pathway plab00332
Class: Metabolism > Biosynthesis of other secondary metabolites
